Purine and Pyrimidine Biosynthesis in Clostridium ljungdahlii DSM 13528
Subsystem of Clostridium ljungdahlii DSM 13528 (matthiaskoenig/cy3sbml), a genome-scale metabolic model of Clostridium ljungdahlii DSM 13528. It holds 20 reactions and 21 genes.
The model file names no subsystems; reactions are grouped by the subsystem or pathway that their identifiers have in BiGG, VMH, KEGG or MetaCyc, so a group may be only a fragment of its pathway.

1. adenylosuccinate synthase (ADSS), EC 6.3.4.4
   L-Aspartate + GTP + IMP -> N6-(1,2-Dicarboxyethyl)-AMP + Phosphate + 2 H+ + GDP  (cytosol)
   Genes: CLJU_RS20860

2. adenylsuccinate lyase (ADSL1r), EC 4.3.2.2
   N6-(1,2-Dicarboxyethyl)-AMP -> Fumarate + AMP  (cytosol)
   Genes: CLJU_RS06565

3. aspartate carbamoyltransferase (ASPCT), EC 2.1.3.2
   Carbamoyl phosphate + L-Aspartate -> Phosphate + H+ + N-Carbamoyl-L-aspartate  (cytosol)
   Genes: CLJU_RS17595 and CLJU_RS17590

4. dihydroorotase (DHORTS), EC 3.5.2.3
   H2O + (S)-Dihydroorotate <-> H+ + N-Carbamoyl-L-aspartate  (cytosol)
   Genes: CLJU_RS18360

5. CTP synthase (glutamine) (CTPS2), EC 6.3.4.2
   UTP + H2O + ATP + L-Glutamine -> L-Glutamate + Phosphate + CTP + 2 H+ + ADP  (cytosol)
   Genes: CLJU_RS01075

6. dihydroorotic acid (menaquinone-8) (DHORD5)
   (S)-Dihydroorotate + Menaquinone 8 -> Orotate + Menaquinol 8  (cytosol)
   Genes: CLJU_RS17575 and CLJU_RS17580

7. orotate phosphoribosyltransferase (ORPT), EC 2.4.2.10
   Diphosphate + Orotidine 5'-phosphate <-> 5-Phospho-alpha-D-ribose 1-diphosphate + Orotate  (cytosol)
   Genes: CLJU_RS17570

8. glutamine phosphoribosyldiphosphate amidotransferase (GLUPRT), EC 2.4.2.14
   H2O + 5-Phospho-alpha-D-ribose 1-diphosphate + L-Glutamine -> L-Glutamate + Diphosphate + 5-Phospho-beta-D-ribosylamine  (cytosol)
   Genes: CLJU_RS04215

9. phosphoribosylglycinamide synthase (PRAGSr), EC 6.3.4.13
   ATP + 5-Phospho-beta-D-ribosylamine + Glycine -> Phosphate + H+ + ADP + N1-(5-Phospho-D-ribosyl)glycinamide  (cytosol)
   Genes: CLJU_RS04235

10. phosphoribosylglycinamide formyltransferase (GARFT), EC 2.1.2.2
   N1-(5-Phospho-D-ribosyl)glycinamide + 10-Formyltetrahydrofolate <-> H+ + N2-Formyl-N1-(5-phospho-D-ribosyl)glycinamide + 5,6,7,8-Tetrahydrofolate  (cytosol)
   Genes: CLJU_RS04225

11. phosphoribosylformylglycinamidine synthase (PRFGS), EC 6.3.5.3
   H2O + ATP + L-Glutamine + N2-Formyl-N1-(5-phospho-D-ribosyl)glycinamide -> L-Glutamate + Phosphate + H+ + ADP + 2-(Formamido)-N1-(5-phospho-D-ribosyl)acetamidine  (cytosol)
   Genes: CLJU_RS05660

12. phosphoribosylaminoimidazole synthase (PRAIS), EC 6.3.3.1
   2-(Formamido)-N1-(5-phospho-D-ribosyl)acetamidine + ATP -> Phosphate + 2 H+ + ADP + 5-amino-1-(5-phospho-D-ribosyl)imidazole  (cytosol)
   Genes: CLJU_RS04220

13. phosphoribosylaminoimidazolecarboxamide formyltransferase (AICART), EC 2.1.2.3
   10-Formyltetrahydrofolate + 5-Amino-1-(5-Phospho-D-ribosyl)imidazole-4-carboxamide <-> 5-Formamido-1-(5-phospho-D-ribosyl)imidazole-4-carboxamide + 5,6,7,8-Tetrahydrofolate  (cytosol)
   Genes: CLJU_RS04230 or CLJU_RS10900

14. IMP cyclohydrolase (IMPC), EC 2.1.2.3, 3.5.4.10
   H2O + IMP <-> 5-Formamido-1-(5-phospho-D-ribosyl)imidazole-4-carboxamide  (cytosol)
   Genes: CLJU_RS04230 or CLJU_RS10900

15. IMP dehydrogenase (IMPD), EC 1.1.1.205
   H2O + NAD+ + IMP -> Xanthosine 5'-phosphate + H+ + NADH  (cytosol)
   Genes: CLJU_RS18305

16. GMP synthase (GMPS2), EC 6.3.5.2
   H2O + Xanthosine 5'-phosphate + ATP + L-Glutamine -> L-Glutamate + Diphosphate + 2 H+ + GMP + AMP  (cytosol)
   Genes: CLJU_RS18300

17. R guanylate - kinase-GMPdATP (GK2), EC 2.7.4.8
   GMP + dATP <-> GDP + dADP  (cytosol)
   Genes: CLJU_RS06145

18. orotidine-5'-phosphate decarboxylase (OMPDC), EC 4.1.1.23
   H+ + Orotidine 5'-phosphate -> CO2 + UMP  (cytosol)
   Genes: CLJU_RS17585

19. phosphoribosylaminoimidazolesuccinocarboxamide synthase (PRASCSi), EC 6.3.2.6
   5-amino-1-(5-phospho-D-ribosyl)imidazole-4-carboxylate + L-Aspartate + ATP <-> Phosphate + H+ + ADP + (S)-2-[5-Amino-1-(5-phospho-D-ribosyl)imidazole-4-carboxamido]succinate  (cytosol)
   Genes: CLJU_RS04210

20. adenylosuccinate lyase (ADSL2r), EC 4.3.2.2
   (S)-2-[5-Amino-1-(5-phospho-D-ribosyl)imidazole-4-carboxamido]succinate -> Fumarate + 5-Amino-1-(5-Phospho-D-ribosyl)imidazole-4-carboxamide  (cytosol)
   Genes: CLJU_RS06565

Genes: CLJU_RS06565, CLJU_RS20860, CLJU_RS04230, CLJU_RS10900, CLJU_RS17595, CLJU_RS17590, CLJU_RS01075, CLJU_RS17575, CLJU_RS17580, CLJU_RS18360, CLJU_RS04225, CLJU_RS06145, CLJU_RS04215, CLJU_RS18300, CLJU_RS18305, CLJU_RS17585, CLJU_RS17570, CLJU_RS04235, CLJU_RS04220, CLJU_RS04210, CLJU_RS05660